Generated from BioCyc Pathway/Genome Database (bioasp/shogen): molybdenum cofactor biosynthesis
Organism: an organism or community that the file does not name
7 reactions.
The model file names no subsystems; reactions are grouped by the subsystem or pathway that their identifiers have in BiGG, VMH, KEGG or MetaCyc, so a group may be only a fragment of its pathway.

reaction | equation | compartment | EC | gene rule | PMID
RXN-8340: GTP 8,9-lyase (cyclic pyranopterin monophosphate-forming) | GTP: C10H12N5O14P3 => cyclic pyranopterin monophosphate: C10H11N5O7P + diphosphate: HO7P2 | CCO-CYTOSOL | - | - | -
RXN-8342: MPT synthase | cyclic pyranopterin monophosphate: C10H11N5O7P + 2 a thiocarboxylated small subunit of molybdopterin synthase: + H2O: H2O => molybdopterin: C10H11N5O6PS2 + 2 a small subunit of molybdopterin synthase: | CCO-CYTOSOL | - | - | -
RXN-8344: ATP:molybdopterin adenylyltransferase | H+: H + molybdopterin: C10H11N5O6PS2 + ATP: C10H12N5O13P3 => adenylyl-molybdopterin: C20H23N10O12P2S2 + diphosphate: HO7P2 | CCO-CYTOSOL | - | - | -
RXN-8348: Cnx1 (ambiguous) | adenylyl-molybdopterin: C20H23N10O12P2S2 + molybdate: O4Mo + H+: H => molybdenum cofactor: C10H10N5O8PS2Mo + AMP: C10H12N5O7P + H2O: H2O | CCO-CYTOSOL | - | - | -
RXN-11361: ATP:molybdopterin-synthase adenylyltransferase | a small subunit of molybdopterin synthase: + ATP: C10H12N5O13P3 => a carboxy-adenylated small subunit of molybdopterin synthase: + diphosphate: HO7P2 | CCO-CYTOSOL | - | - | -
RXN-12473: Cnx5 (gene name) | a carboxy-adenylated small subunit of molybdopterin synthase: + an [L-cysteine desulfurase]-S-sulfanyl-L-cysteine: => a thiocarboxylated small subunit of molybdopterin synthase: + an L-cysteine desulfurase: + AMP: C10H12N5O7P | CCO-CYTOSOL | - | - | -
RXN0-308: IscS | an L-cysteine desulfurase: + L-cysteine: C3H7NO2S => an [L-cysteine desulfurase]-S-sulfanyl-L-cysteine: + L-alanine: C3H7NO2 | CCO-CYTOSOL | - | - | -